A KEGG organism pathway
Organism: Bifidobacterium breve UCC2003 (Prokaryotes > Bacteria > Actinomycetota > Bifidobacterium)
The steps and any description are KEGG's general ones. This genome's genes are matched to them by orthology.

## Reactions
Indole-3-acetaldehyde => Indole-3-acetate. Indole-3-acetaldehyde + NAD+ + H2O <=> Indole-3-acetate + NADH + H+ (R02678, EC 1.2.1.3). Catalysed by aldehyde dehydrogenase (NAD+): aldH (Bbr_0581).
2-Oxoadipate => Glutaryl-CoA. 2-Oxoadipate + CoA + NAD+ <=> Glutaryl-CoA + CO2 + NADH + H+ (R01933, EC 1.2.1.-). Catalysed by dihydrolipoyl dehydrogenase: pdhD (Bbr_0672).
5-Hydroxyindoleacetaldehyde => 5-Hydroxyindoleacetate. 5-Hydroxyindoleacetaldehyde + NAD+ + H2O <=> 5-Hydroxyindoleacetate + H+ + NADH (R04903, EC 1.2.1.3). Catalysed by aldehyde dehydrogenase (NAD+): aldH.

This pathway is Tryptophan metabolism - Bifidobacterium breve UCC2003.
KEGG pathway bbru00380
Class: Metabolism > Amino acid metabolism
